Model Exported from COBRA Toolbox (hongzhonglu/yeast_GEM_multi_omics_analysis): Transport [c, p]
Organism: Saccharomyces cerevisiae S288C
41 reactions and 2 genes.

reaction | equation | compartment | EC | gene rule | PMID
octadecanoate (n-C18:0) transport | stearate (s_1449) <-> stearate (s_1451) | cytoplasm | - | PXA2 and PXA1 | -
4-hydroxy-2-oxoglutarate transport | 4-hydroxy-2-oxoglutarate (s_0282) <-> 4-hydroxy-2-oxoglutarate (s_0284) | cytoplasm | - | - | -
acetylcarnitine transport | O-acetylcarnitine (s_1237) -> O-acetylcarnitine (s_1235) | cytoplasm | - | - | -
AKG transporter, peroxisome | 2-oxoglutarate (s_0180) <-> 2-oxoglutarate (s_0184) | cytoplasm | - | - | -
aspartate-glutamate transporter | L-aspartate (s_0973) + L-glutamate (s_0995) <-> L-aspartate (s_0976) + L-glutamate (s_0991) | cytoplasm | - | - | -
carnitine transport | (R)-carnitine (s_0021) -> (R)-carnitine (s_0024) | cytoplasm | - | - | -
carnitine-acetylcarnitine carrier | (R)-carnitine (s_0021) + O-acetylcarnitine (s_1237) -> (R)-carnitine (s_0024) + O-acetylcarnitine (s_1235) | cytoplasm | - | - | -
CO2 transport | CO2 (s_0456) <-> CO2 (s_0462) | cytoplasm | - | - | -
coenzyme A transport | CoA (s_0534) <-> CoA (s_0529) | cytoplasm | - | - | -
diphosphate transport | diphosphate (s_0633) <-> diphosphate (s_0638) | cytoplasm | - | - | -
fatty acid transport | laurate (s_1065) <-> laurate (s_1070) | cytoplasm | - | PXA2 and PXA1 | -
fatty acid transport | myristate (s_1161) <-> myristate (s_1166) | cytoplasm | - | PXA2 and PXA1 | -
fatty acid transport | palmitate (s_1286) <-> palmitate (s_1291) | cytoplasm | - | PXA2 and PXA1 | -
fatty acid transport | octanoate (s_1248) <-> octanoate (s_1253) | cytoplasm | - | - | -
glyoxylate transport | glyoxylate (s_0779) <-> glyoxylate (s_0781) | cytoplasm | - | - | -
H+ diffusion | H+ (s_0794) <-> H+ (s_0801) | cytoplasm | - | - | -
L-erythro-4-hydroxyglutamate transport | erythro-4-hydroxy-L-glutamic acid (s_0677) <-> erythro-4-hydroxy-L-glutamic acid (s_0679) | cytoplasm | - | - | -
NMN transport | NMN (s_1224) <-> NMN (s_1228) | cytoplasm | - | - | -
O2 transport | oxygen (s_1275) <-> oxygen (s_1279) | cytoplasm | - | - | -
oxidized thioredoxin transport | TRX1 disulphide (s_1620) <-> TRX1 disulphide (s_1623) | cytoplasm | - | - | -
reduced thioredoxin transport | TRX1 (s_1616) <-> TRX1 (s_1619) | cytoplasm | - | - | -
tyrosine transport | L-tyrosine (s_1051) <-> L-tyrosine (s_1054) | cytoplasm | - | - | -
water diffusion | H2O (s_0803) <-> H2O (s_0809) | cytoplasm | - | - | -
fatty acyl-CoA transport via ABC system (C12:0) | ATP + H2O + lauroyl-CoA -> ADP + H+ + lauroyl-CoA + phosphate | cytoplasm | - | PXA2 and PXA1 | -
fatty acyl-CoA transport via ABC system (C14:0) | ATP + H2O + myristoyl-CoA -> ADP + H+ + myristoyl-CoA + phosphate | cytoplasm | - | PXA2 and PXA1 | -
fatty acyl-CoA transport via ABC system (C16:0) | ATP + H2O + palmitoyl-CoA -> ADP + H+ + palmitoyl-CoA + phosphate | cytoplasm | - | PXA2 and PXA1 | -
fatty acyl-CoA transport via ABC system (C16:1) | ATP + H2O + palmitoleoyl-CoA(4-) -> ADP + H+ + phosphate + palmitoleoyl-CoA(4-) | cytoplasm | - | PXA2 and PXA1 | -
fatty acyl-CoA transport via ABC system (C18:0) | ATP + H2O + stearoyl-CoA -> ADP + H+ + phosphate + stearoyl-CoA | cytoplasm | - | PXA2 and PXA1 | -
fatty acyl-CoA transport via ABC system (C18:1) | ATP + H2O + oleoyl-CoA -> ADP + H+ + oleoyl-CoA + phosphate | cytoplasm | - | PXA2 and PXA1 | -
fatty acyl-CoA transport via ABC system (C20:0) | ATP + H2O + icosanoyl-CoA -> ADP + H+ + phosphate + icosanoyl-CoA | cytoplasm | - | PXA2 and PXA1 | -
fatty acyl-CoA transport via ABC system (C22:0) | ATP + H2O + docosanoyl-CoA -> ADP + H+ + phosphate + docosanoyl-CoA | cytoplasm | - | PXA2 and PXA1 | -
fatty acyl-CoA transport via ABC system (C24:0) | ATP + H2O + tetracosanoyl-CoA -> ADP + H+ + phosphate + tetracosanoyl-CoA | cytoplasm | - | PXA2 and PXA1 | -
fatty acyl-CoA transport via ABC system (C26:0) | ATP + H2O + hexacosanoyl-CoA -> ADP + H+ + hexacosanoyl-CoA + phosphate | cytoplasm | - | PXA2 and PXA1 | -
butyrate (n-C4:0) transport, cytoplasm-peroxisome | butyrate (s_2828) <-> butyrate (s_2882) | cytoplasm | - | - | -
hexanoate (n-C6:0) transport, cytoplasm-peroxisome | hexanoate (s_2829) <-> hexanoate (s_2883) | cytoplasm | - | - | -
octadecenoate (n-C18:1) transport, cytoplasm-peroxisome | oleate (s_1260) <-> oleate (s_2855) | cytoplasm | - | PXA2 and PXA1 | -
3-(4-hydroxyphenyl)pyruvate transport | 3-(4-hydroxyphenyl)pyruvate (s_0204) + H+ (s_0794) <-> 3-(4-hydroxyphenyl)pyruvate (s_0206) + H+ (s_0801) | cytoplasm | - | - | -
propionate transport, cytosol | propionate (s_4251) <-> propionate (s_4250) | cytoplasm | - | - | -
citrate/isocitrate antiport | citrate (s_0522) + isocitrate (s_0942) <-> citrate (s_0525) + isocitrate (s_0940) | cytoplasm | - | - | -
citrate/malate antiport | (S)-malate (s_0066) + citrate (s_0525) <-> (S)-malate (s_0069) + citrate (s_0522) | cytoplasm | - | - | -
malate/oxaloacetate shuttle | (S)-malate (s_0069) + oxaloacetate (s_1271) <-> (S)-malate (s_0066) + oxaloacetate (s_1274) | cytoplasm | - | - | -